One subsystem of Bacillus_thermoamylovorans (opencobra/cobratoolbox), a genome-scale metabolic model of Caldibacillus thermoamylovorans: 191 reactions and 159 genes (part 2 of 2).

90. Glycyl-L-phenylalanine transport via ABC system
   ATP [cytosol] + Glycylphenylalanine [extracellular space] + H2O [cytosol] -> ADP [cytosol] + Glycylphenylalanine [cytosol] + H+ [cytosol] + phosphate [cytosol]
   Genes: (g.239847.CDS.3375 or g.239847.CDS.3232 or g.239847.CDS.1998 or g.239847.CDS.3222) or (g.239847.CDS.3602 or g.239847.CDS.1038) or g.239847.CDS.3070 or (g.239847.CDS.3085 or g.239847.CDS.3088 or g.239847.CDS.1494 or g.239847.CDS.1388 or g.239847.CDS.3170 or g.239847.CDS.1025)

91. Glycyl-L-proline transport via ABC system
   ATP [cytosol] + Glycylproline [extracellular space] + H2O [cytosol] -> ADP [cytosol] + Glycylproline [cytosol] + H+ [cytosol] + phosphate [cytosol]
   Genes: (g.239847.CDS.3375 or g.239847.CDS.3232 or g.239847.CDS.3222 or g.239847.CDS.1998) or (g.239847.CDS.3602 or g.239847.CDS.1038) or g.239847.CDS.3070 or (g.239847.CDS.1025 or g.239847.CDS.1388 or g.239847.CDS.3170 or g.239847.CDS.3088 or g.239847.CDS.1494 or g.239847.CDS.3085)

92. Glycyl-L-tyrosine transport via ABC system
   ATP [cytosol] + Glycyl-L-tyrosine [extracellular space] + H2O [cytosol] -> ADP [cytosol] + Glycyl-L-tyrosine [cytosol] + H+ [cytosol] + phosphate [cytosol]
   Genes: (g.239847.CDS.3222 or g.239847.CDS.1998 or g.239847.CDS.3375 or g.239847.CDS.3232) or (g.239847.CDS.3602 or g.239847.CDS.1038) or g.239847.CDS.3070 or (g.239847.CDS.1025 or g.239847.CDS.1388 or g.239847.CDS.3170 or g.239847.CDS.3088 or g.239847.CDS.1494 or g.239847.CDS.3085)

93. Glycine Reversible Transport via Proton Symport
   Glycine [extracellular space] + H+ [extracellular space] <-> Glycine [cytosol] + H+ [cytosol]
   Genes: g.239847.CDS.608 or g.239847.CDS.485

94. Transport of Guanine
   Guanine [extracellular space] <-> Guanine [cytosol]

95. guanine transport in via proton symport
   Guanine [extracellular space] + H+ [extracellular space] -> Guanine [cytosol] + H+ [cytosol]

96. H2O Transport via Diffusion
   H2O [extracellular space] <-> H2O [cytosol]
   Genes: unknown gene

97. h2s transport (diffusion)
   Hydrogen sulfide [extracellular space] <-> Hydrogen sulfide [cytosol]

98. Heme transport via ABC system, EC 3.6.3.41
   ATP [cytosol] + H2O [cytosol] + Protoheme [extracellular space] -> ADP [cytosol] + H+ [cytosol] + Protoheme [cytosol] + phosphate [cytosol]

99. hexanesulfonate transport via ABC system
   ATP [cytosol] + H2O [cytosol] + hexanesulfonate [extracellular space] -> ADP [cytosol] + H+ [cytosol] + hexanesulfonate [cytosol] + phosphate [cytosol]
   Genes: g.239847.CDS.1409 and g.239847.CDS.1665 and g.239847.CDS.1497

100. Mercury (Hg+2) ABC transporter
   ATP [cytosol] + H2O [cytosol] + Hg2+ [cytosol] -> ADP [cytosol] + H+ [cytosol] + Hg2+ [extracellular space] + phosphate [cytosol]
   Genes: g.239847.CDS.809 or g.239847.CDS.3447 or g.239847.CDS.259

101. L-histidine reversible transport via proton symport
   H+ [extracellular space] + L-histidine [extracellular space] <-> H+ [cytosol] + L-histidine [cytosol]

102. Hypoxanthine transport irreversible
   Hypoxanthine [extracellular space] -> Hypoxanthine [cytosol]
   Genes: g.239847.CDS.137 or g.239847.CDS.942

103. L-isoleucine transport via ABC system
   ATP [cytosol] + H2O [cytosol] + L-isoleucine [extracellular space] -> ADP [cytosol] + H+ [cytosol] + L-isoleucine [cytosol] + phosphate [cytosol]
   Genes: g.239847.CDS.2451 or g.239847.CDS.2881 or g.239847.CDS.2558 or g.239847.CDS.2829 or (g.239847.CDS.2687 or g.239847.CDS.2957)

104. L-isoleucine reversible transport via proton symport
   H+ [extracellular space] + L-isoleucine [extracellular space] <-> H+ [cytosol] + L-isoleucine [cytosol]
   Genes: g.239847.CDS.1832 or g.239847.CDS.1558

105. Indole-3-acetate transport in via proton symport reversible
   H+ [extracellular space] + indole-3-acetate [extracellular space] <-> H+ [cytosol] + indole-3-acetate [cytosol]

106. Transport of Inosine (Diffusion)
   Inosine [extracellular space] <-> Inosine [cytosol]

107. isethionate transport via ABC system
   ATP [cytosol] + H2O [cytosol] + Isethionic acid [extracellular space] -> ADP [cytosol] + H+ [cytosol] + Isethionic acid [cytosol] + phosphate [cytosol]
   Genes: g.239847.CDS.1497 and g.239847.CDS.1409 and g.239847.CDS.1665

108. L-cysteate transport via ABC system
   L-cysteate(1-) [extracellular space] + ATP [cytosol] + H2O [cytosol] -> L-cysteate(1-) [cytosol] + ADP [cytosol] + H+ [cytosol] + phosphate [cytosol]
   Genes: g.239847.CDS.1497 and g.239847.CDS.1409 and g.239847.CDS.1665

109. L-leucine transport via ABC system
   ATP [cytosol] + H2O [cytosol] + L-leucine [extracellular space] -> ADP [cytosol] + H+ [cytosol] + L-leucine [cytosol] + phosphate [cytosol]
   Genes: g.239847.CDS.2451 or g.239847.CDS.2881 or g.239847.CDS.2558 or g.239847.CDS.2829 or (g.239847.CDS.2687 or g.239847.CDS.2957)

110. L-leucine reversible transport via proton symport
   H+ [extracellular space] + L-leucine [extracellular space] <-> H+ [cytosol] + L-leucine [cytosol]
   Genes: g.239847.CDS.1832 or g.239847.CDS.1558

111. L-lysine transport out via proton antiport reversible
   H+ [extracellular space] + L-lysinium(1+) [cytosol] <-> H+ [cytosol] + L-lysinium(1+) [extracellular space]
   Genes: g.239847.CDS.2637

112. L-lyxose transport via ABC system
   ATP [cytosol] + H2O [cytosol] + L-Lyxose [extracellular space] -> ADP [cytosol] + H+ [cytosol] + L-Lyxose [cytosol] + phosphate [cytosol]

113. L-Lactate Reversible Transport via Proton Symport
   H+ [extracellular space] + (S)-lactate [extracellular space] <-> H+ [cytosol] + (S)-lactate [cytosol]

114. maltohexaose transport via ABC system
   ATP [cytosol] + H2O [cytosol] + Maltohexaose [extracellular space] -> ADP [cytosol] + H+ [cytosol] + Maltohexaose [cytosol] + phosphate [cytosol]
   Genes: (g.239847.CDS.730 or g.239847.CDS.902) or (g.239847.CDS.527 or g.239847.CDS.918) or (g.239847.CDS.712 or g.239847.CDS.146)

115. Maltotriose transport via ABC system, EC 3.6.3
   ATP [cytosol] + H2O [cytosol] + maltotriose [extracellular space] -> ADP [cytosol] + H+ [cytosol] + maltotriose [cytosol] + phosphate [cytosol]
   Genes: unknown gene and (g.239847.CDS.146 or g.239847.CDS.712) and (g.239847.CDS.730 or g.239847.CDS.902) and (g.239847.CDS.527 or g.239847.CDS.918)

116. maltose transport via ABC system, EC 3.6.3.19
   ATP [cytosol] + H2O [cytosol] + Maltose [extracellular space] -> ADP [cytosol] + H+ [cytosol] + Maltose [cytosol] + phosphate [cytosol]
   Genes: (unknown gene and (g.239847.CDS.3281 or g.239847.CDS.3140) and (g.239847.CDS.3599 or g.239847.CDS.3654)) or g.239847.CDS.321 or ((g.239847.CDS.918 or g.239847.CDS.527) and (g.239847.CDS.730 or g.239847.CDS.902) and (g.239847.CDS.712 or g.239847.CDS.146))

117. maltose transport via PEP:Pyr PTS
   Maltose [extracellular space] + Phosphoenolpyruvate [cytosol] -> Maltose 6-phosphate [cytosol] + pyruvate [cytosol]
   Genes: g.239847.CDS.255 and (g.239847.CDS.383 or g.239847.CDS.1373) and g.239847.CDS.255 and g.239847.CDS.734

118. mannose transport via ABC transporter
   ATP [cytosol] + H2O [cytosol] + D-Mannose [extracellular space] -> ADP [cytosol] + H+ [cytosol] + D-Mannose [cytosol] + phosphate [cytosol]

119. D-mannose transport via PEP:Pyr PTS
   D-Mannose [extracellular space] + Phosphoenolpyruvate [cytosol] -> D-Mannose 6-phosphate [cytosol] + pyruvate [cytosol]
   Genes: g.239847.CDS.2987 or ((g.239847.CDS.383 or g.239847.CDS.1373) and g.239847.CDS.2334 and g.239847.CDS.734 and g.239847.CDS.2176 and g.239847.CDS.2176)

120. L-methionyl-L-alanine transport via ABC system
   ATP [cytosol] + H2O [cytosol] + L-methionyl-L-alanine [extracellular space] -> ADP [cytosol] + H+ [cytosol] + L-methionyl-L-alanine [cytosol] + phosphate [cytosol]
   Genes: (g.239847.CDS.3232 or g.239847.CDS.3375 or g.239847.CDS.1998 or g.239847.CDS.3222) or (g.239847.CDS.1038 or g.239847.CDS.3602) or g.239847.CDS.3070 or (g.239847.CDS.3170 or g.239847.CDS.1388 or g.239847.CDS.1025 or g.239847.CDS.3085 or g.239847.CDS.1494 or g.239847.CDS.3088)

121. D-methionine transport via ABC system
   ATP [cytosol] + H2O [cytosol] + D-Methionine [extracellular space] -> ADP [cytosol] + H+ [cytosol] + D-Methionine [cytosol] + phosphate [cytosol]
   Genes: unknown gene and (g.239847.CDS.3419 or g.239847.CDS.2359) and (g.239847.CDS.3665 or g.239847.CDS.2037)

122. L-methionine S-oxide transport via ABC system
   ATP [cytosol] + H2O [cytosol] + L-Methionine Sulfoxide [extracellular space] -> ADP [cytosol] + H+ [cytosol] + L-Methionine Sulfoxide [cytosol] + phosphate [cytosol]
   Genes: (g.239847.CDS.3419 or g.239847.CDS.2359) and (g.239847.CDS.3665 or g.239847.CDS.2037) and unknown gene

123. L-methionine-S-oxide reductase, reversible
   L-Methionine Sulfoxide + Reduced thioredoxin <-> H2O + L-methionine + Oxidized thioredoxin  (cytosol)
   Genes: g.239847.CDS.2329 or g.239847.CDS.2288

124. L-methionine reversible transport via proton symport
   H+ [extracellular space] + L-methionine [extracellular space] <-> H+ [cytosol] + L-methionine [cytosol]

125. L-methionine R-oxide transport via ABC system
   ATP [cytosol] + H2O [cytosol] + L-methionine-R-sulfoxide [extracellular space] -> ADP [cytosol] + H+ [cytosol] + L-methionine-R-sulfoxide [cytosol] + phosphate [cytosol]
   Genes: unknown gene and (g.239847.CDS.2359 or g.239847.CDS.3419) and (g.239847.CDS.3665 or g.239847.CDS.2037)

126. L-methionine transport via ABC system
   ATP [cytosol] + H2O [cytosol] + L-methionine [extracellular space] -> ADP [cytosol] + H+ [cytosol] + L-methionine [cytosol] + phosphate [cytosol]
   Genes: (g.239847.CDS.3419 or g.239847.CDS.2359) and (g.239847.CDS.2037 or g.239847.CDS.3665) and unknown gene

127. Menaquinone Secretion/ Uptake (Menaquinone 8)
   Menaquinone 8 [cytosol] <-> Menaquinone 8 [extracellular space]

128. mannitol transport via PEP:Pyr PTS
   D-Mannitol [extracellular space] + Phosphoenolpyruvate [cytosol] -> D-Mannitol 1-phosphate [cytosol] + pyruvate [cytosol]
   Genes: unknown gene and (g.239847.CDS.1373 or g.239847.CDS.383) and unknown gene and g.239847.CDS.734 and unknown gene

129. manganese transport via ABC system, EC 3.6.3.35
   ATP [cytosol] + H2O [cytosol] + Mn2+ [extracellular space] -> ADP [cytosol] + H+ [cytosol] + Mn2+ [cytosol] + phosphate [cytosol]
   Genes: g.239847.CDS.467 and g.239847.CDS.309 and g.239847.CDS.304 and g.239847.CDS.698

130. manganese transport in via proton symport
   H+ [extracellular space] + Mn2+ [extracellular space] -> H+ [cytosol] + Mn2+ [cytosol]
   Genes: g.239847.CDS.93

131. MOPS transport via ABC system
   ATP [cytosol] + H2O [cytosol] + 3-(n-Morpholino)Propanesulfonic Acid [extracellular space] -> ADP [cytosol] + H+ [cytosol] + 3-(n-Morpholino)Propanesulfonic Acid [cytosol] + phosphate [cytosol]
   Genes: g.239847.CDS.1497 and g.239847.CDS.1409 and g.239847.CDS.1665

132. methanesulfonate transport via ABC system (periplasm)
   ATP [cytosol] + H2O [cytosol] + methanesulfonate [extracellular space] -> ADP [cytosol] + H+ [cytosol] + methanesulfonate [cytosol] + phosphate [cytosol]
   Genes: g.239847.CDS.1665 and g.239847.CDS.1409 and g.239847.CDS.1497

133. Nicotinic acid transport by proton symport reversible
   H+ [cytosol] + Nicotinate [cytosol] <-> H+ [extracellular space] + Nicotinate [extracellular space]

134. Sodium Proton Antiporter (H:Na Is 1:1)
   H+ [extracellular space] + Sodium [cytosol] <-> H+ [cytosol] + Sodium [extracellular space]
   Genes: (g.239847.CDS.2119 and unknown genes or (g.239847.CDS.3290 and unknown gene)

135. Transport of Ammonium ion
   Ammonium [extracellular space] <-> Ammonium [cytosol]
   Genes: g.239847.CDS.19

136. nitrite transport in via proton symport, reversible
   H+ [extracellular space] + Nitrite [extracellular space] <-> H+ [cytosol] + Nitrite [cytosol]
   Genes: g.239847.CDS.1849 or g.239847.CDS.463

137. nitrate transport in via proton symport
   H+ [extracellular space] + Nitrate [extracellular space] -> H+ [cytosol] + Nitrate [cytosol]
   Genes: g.239847.CDS.463 or g.239847.CDS.1849

138. O2 Transport (Diffusion)
   O2 [extracellular space] <-> O2 [cytosol]
   Genes: unknown gene

139. Fatty Acid Transport via Diffusion
   octadecenoate (n-C18:1) [extracellular space] <-> octadecenoate (n-C18:1) [cytosol]

140. Lead (Pb+2) ABC transporter
   ATP [cytosol] + H2O [cytosol] + Lead [cytosol] -> ADP [cytosol] + H+ [cytosol] + Lead [extracellular space] + phosphate [cytosol]
   Genes: g.239847.CDS.259 or g.239847.CDS.3447 or g.239847.CDS.809

141. L-phenylalanine reversible transport via proton symport
   H+ [extracellular space] + L-phenylalanine [extracellular space] <-> H+ [cytosol] + L-phenylalanine [cytosol]

142. phosphate transport via ABC system, EC 3.6.3.27
   ATP [cytosol] + H2O [cytosol] + phosphate [extracellular space] -> ADP [cytosol] + H+ [cytosol] + 2 phosphate [cytosol]
   Genes: (g.239847.CDS.1377 or g.239847.CDS.1614) and (g.239847.CDS.1669 or g.239847.CDS.1886) and (g.239847.CDS.1321 or g.239847.CDS.1812) and (g.239847.CDS.1551 or g.239847.CDS.1047)

143. Transport of Orthophosphate
   H+ [extracellular space] + phosphate [extracellular space] <-> H+ [cytosol] + phosphate [cytosol]
   Genes: g.239847.CDS.766 or g.239847.CDS.971

144. PIt7ir
   3 Sodium [extracellular space] + phosphate [extracellular space] -> 3 Sodium [cytosol] + phosphate [cytosol]
   Genes: g.239847.CDS.2088

145. Pantothenate sodium symporter
   Sodium [extracellular space] + (R)-Pantothenate [extracellular space] -> Sodium [cytosol] + (R)-Pantothenate [cytosol]
   Genes: g.239847.CDS.917

146. Diphosphate export via proton symport
   H+ [cytosol] + Diphosphate [cytosol] -> H+ [extracellular space] + Diphosphate [extracellular space]
   Genes: g.239847.CDS.971 or g.239847.CDS.766

147. 3-phenylpropionate transport via proton symport, reversible
   H+ [extracellular space] + Phenylpropanoate [extracellular space] <-> H+ [cytosol] + Phenylpropanoate [cytosol]
   Genes: g.239847.CDS.894

148. Transport of Proline via Pat4
   L-proline [extracellular space] <-> L-proline [cytosol]
   Genes: g.239847.CDS.121 or g.239847.CDS.3294

149. L-proline transport via ABC system
   ATP [cytosol] + H2O [cytosol] + L-proline [extracellular space] -> ADP [cytosol] + H+ [cytosol] + phosphate [cytosol] + L-proline [cytosol]
   Genes: (g.239847.CDS.1126 or g.239847.CDS.1658) or (g.239847.CDS.460 or g.239847.CDS.1316)

150. L proline transport in via proton symport
   H+ [extracellular space] + L-proline [extracellular space] -> H+ [cytosol] + L-proline [cytosol]
   Genes: g.239847.CDS.121 or g.239847.CDS.3294

151. Na+/Proline-L Symporter
   Sodium [extracellular space] + L-proline [extracellular space] -> Sodium [cytosol] + L-proline [cytosol]
   Genes: g.239847.CDS.2679 or g.239847.CDS.3030

152. Putrescine-ABC transport, EC 3.6.3.31
   ATP [cytosol] + H2O [cytosol] + Putrescine [extracellular space] -> ADP [cytosol] + H+ [cytosol] + phosphate [cytosol] + Putrescine [cytosol]
   Genes: g.239847.CDS.670 and unknown genes and g.239847.CDS.606 and g.239847.CDS.583 and g.239847.CDS.500

153. Pyridoxamine transport via ECF transporter
   ATP [cytosol] + H2O [cytosol] + Pyridoxamine [extracellular space] -> ADP [cytosol] + H+ [cytosol] + phosphate [cytosol] + Pyridoxamine [cytosol]

154. Pyridoxine transport via ECF transporter
   ATP [cytosol] + H2O [cytosol] + Pyridoxine [extracellular space] -> ADP [cytosol] + H+ [cytosol] + phosphate [cytosol] + Pyridoxine [cytosol]

155. Pyridoxal transport via ECF transporter
   ATP [cytosol] + H2O [cytosol] + Pyridoxal [extracellular space] -> ADP [cytosol] + H+ [cytosol] + phosphate [cytosol] + Pyridoxal [cytosol]

156. Ubiquinone-8 uptake via ABC transporter
   ATP [cytosol] + H2O [cytosol] + Ubiquinone-8 [extracellular space] -> ADP [cytosol] + H+ [cytosol] + phosphate [cytosol] + Ubiquinone-8 [cytosol]

157. riboflavin transport in via proton symport reversible
   H+ [extracellular space] + Riboflavin [extracellular space] <-> H+ [cytosol] + Riboflavin [cytosol]
   Genes: g.239847.CDS.2688

158. L-rhamnose transport via proton symport
   H+ [extracellular space] + L-Rhamnose [extracellular space] <-> H+ [cytosol] + L-Rhamnose [cytosol]

159. salicin transport via PEP:Pyr PTS
   Phosphoenolpyruvate [cytosol] + Salicin [extracellular space] -> pyruvate [cytosol] + Salicin 6-phosphate [cytosol]
   Genes: (g.239847.CDS.1373 or g.239847.CDS.383) and (g.239847.CDS.299 or g.239847.CDS.3516 or g.239847.CDS.3007) and g.239847.CDS.734 and (g.239847.CDS.299 or g.239847.CDS.3516 or g.239847.CDS.3007) and (g.239847.CDS.3007 or g.239847.CDS.3516 or g.239847.CDS.299)

160. D sorbitol transport via PEPPyr PTS
   Phosphoenolpyruvate [cytosol] + D-glucitol [extracellular space] -> pyruvate [cytosol] + D-Sorbitol 6-phosphate [cytosol]
   Genes: unknown genes and (g.239847.CDS.383 or g.239847.CDS.1373) and unknown gene and g.239847.CDS.734

161. L-serine reversible transport via proton symport
   H+ [extracellular space] + L-serine [extracellular space] <-> H+ [cytosol] + L-serine [cytosol]
   Genes: (g.239847.CDS.485 or g.239847.CDS.608) or g.239847.CDS.3034

162. Siroheme transport via ABC system
   ATP [cytosol] + H2O [cytosol] + Siroheme [extracellular space] -> ADP [cytosol] + H+ [cytosol] + phosphate [cytosol] + Siroheme [cytosol]

163. sulfate transport in via proton symport
   H+ [extracellular space] + sulfate [extracellular space] <-> H+ [cytosol] + sulfate [cytosol]

164. spermidine transport via ABC system, EC 3.6.3.31
   ATP [cytosol] + H2O [cytosol] + Spermidine [extracellular space] -> ADP [cytosol] + H+ [cytosol] + phosphate [cytosol] + Spermidine [cytosol]
   Genes: g.239847.CDS.670 and unknown genes and g.239847.CDS.606 and g.239847.CDS.583 and g.239847.CDS.500

165. succinate transport via proton symport
   H+ [extracellular space] + Succinate [extracellular space] <-> H+ [cytosol] + Succinate [cytosol]

166. sucrose transport via PEP:Pyr PTS
   Phosphoenolpyruvate [cytosol] + Sucrose [extracellular space] -> pyruvate [cytosol] + Sucrose 6-phosphate [cytosol]
   Genes: g.239847.CDS.734 and unknown gene and (g.239847.CDS.383 or g.239847.CDS.1373) and unknown gene

167. sulfoacetate transport via ABC system
   ATP [cytosol] + H2O [cytosol] + sulfoacetate [extracellular space] -> ADP [cytosol] + H+ [cytosol] + phosphate [cytosol] + sulfoacetate [cytosol]
   Genes: g.239847.CDS.1497 and g.239847.CDS.1409 and g.239847.CDS.1665

168. taurine transport via ABC system, EC 3.6.3.36
   ATP [cytosol] + H2O [cytosol] + Taurine [extracellular space] -> ADP [cytosol] + H+ [cytosol] + phosphate [cytosol] + Taurine [cytosol]
   Genes: g.239847.CDS.1497 and g.239847.CDS.1665 and g.239847.CDS.1409

169. Thymidine Transport in via Proton Symport Reversible
   H+ [extracellular space] + Thymidine [extracellular space] <-> H+ [cytosol] + Thymidine [cytosol]

170. thiamine transport via ABC system
   ATP [cytosol] + H2O [cytosol] + Thiamin [extracellular space] -> ADP [cytosol] + H+ [cytosol] + phosphate [cytosol] + Thiamin [cytosol]
   Genes: unknown gene

171. L-threonine reversible transport via proton symport
   H+ [extracellular space] + L-threonine [extracellular space] <-> H+ [cytosol] + L-threonine [cytosol]

172. trehalose transport via PEP:Pyr PTS, EC 2.7.1.69
   Phosphoenolpyruvate [cytosol] + Trehalose [extracellular space] -> pyruvate [cytosol] + alpha,alpha-Trehalose 6-phosphate [cytosol]
   Genes: g.239847.CDS.488 and (g.239847.CDS.1373 or g.239847.CDS.383) and g.239847.CDS.488 and g.239847.CDS.734

173. L-tryptophan reversible transport via proton symport
   H+ [extracellular space] + L-tryptophan [extracellular space] <-> H+ [cytosol] + L-tryptophan [cytosol]
   Genes: g.239847.CDS.1583

174. L-tyrosine reversible transport via proton symport
   H+ [extracellular space] + L-tyrosine [extracellular space] <-> H+ [cytosol] + L-tyrosine [cytosol]

175. uracil transport in via proton symport
   H+ [extracellular space] + uracil [extracellular space] -> H+ [cytosol] + uracil [cytosol]
   Genes: g.239847.CDS.3041

176. Uridine Transport in via Proton Symport Reversible
   H+ [extracellular space] + Uridine [extracellular space] <-> H+ [cytosol] + Uridine [cytosol]

177. L-valine transport via ABC system
   ATP [cytosol] + H2O [cytosol] + L-valine [extracellular space] -> ADP [cytosol] + H+ [cytosol] + phosphate [cytosol] + L-valine [cytosol]
   Genes: g.239847.CDS.2451 or g.239847.CDS.2881 or g.239847.CDS.2558 or g.239847.CDS.2829 or (g.239847.CDS.2687 or g.239847.CDS.2957)

178. L-valine reversible transport via proton symport
   H+ [extracellular space] + L-valine [extracellular space] <-> H+ [cytosol] + L-valine [cytosol]
   Genes: g.239847.CDS.1832 or g.239847.CDS.1558

179. xanthine transport in via proton symport
   H+ [extracellular space] + Xanthine [extracellular space] -> H+ [cytosol] + Xanthine [cytosol]
   Genes: g.239847.CDS.2605

180. D-xylose transport via ABC system
   ATP [cytosol] + H2O [cytosol] + aldehydo-D-xylose [extracellular space] -> ADP [cytosol] + H+ [cytosol] + phosphate [cytosol] + aldehydo-D-xylose [cytosol]

181. Major Facilitator (Mfs) Tcdb:2.A.18.6.3
   L-glutamate(1-) [extracellular space] + Sodium [extracellular space] -> L-glutamate(1-) [cytosol] + Sodium [cytosol]
   Genes: g.239847.CDS.3221 or g.239847.CDS.3467

182. Major Facilitator(MFS) TCDB:2.A.1.14.6
   Chloride [extracellular space] <-> Chloride [cytosol]
   Genes: unknown gene

183. Copper transport via ABC system, EC 3.6.3.4
   ATP [cytosol] + Cu2+ [extracellular space] + H2O [cytosol] -> ADP [cytosol] + Cu2+ [cytosol] + H+ [cytosol] + phosphate [cytosol]
   Genes: g.239847.CDS.3447 or g.239847.CDS.809 or g.239847.CDS.259

184. Copper export via ATPase, EC 3.6.3, 3.6.3.4
   ATP [cytosol] + Cu2+ [cytosol] + H2O [cytosol] -> ADP [cytosol] + Cu2+ [extracellular space] + H+ [cytosol] + phosphate [cytosol]
   Genes: g.239847.CDS.3447 or g.239847.CDS.809 or g.239847.CDS.259

185. magnesium transport via ABC system, EC 3.6.3.2
   ATP [cytosol] + H2O [cytosol] + magnesium [extracellular space] -> ADP [cytosol] + H+ [cytosol] + magnesium [cytosol] + phosphate [cytosol]
   Genes: unknown gene

186. magnesium transport in/out via permease (no H+)
   magnesium [cytosol] <-> magnesium [extracellular space]
   Genes: g.239847.CDS.3610 or g.239847.CDS.353

187. propionate transporter, irreversible
   propionate [cytosol] -> propionate [extracellular space]

188. propionate transport in via proton symport irreversible
   H+ [extracellular space] + propionate [extracellular space] -> H+ [cytosol] + propionate [cytosol]

189. Propionate transport via proton symport reversible
   H+ [cytosol] + propionate [cytosol] <-> H+ [extracellular space] + propionate [extracellular space]

190. D-ribose transport out via ABC system
   ATP [cytosol] + H2O [cytosol] + D-ribose [cytosol] -> ADP [cytosol] + H+ [cytosol] + phosphate [cytosol] + D-ribose [extracellular space]
   Genes: g.239847.CDS.933 and unknown genes

191. D-ribose transport via ABC system, EC 3.6.3.17
   ATP [cytosol] + H2O [cytosol] + D-ribose [extracellular space] -> ADP [cytosol] + H+ [cytosol] + phosphate [cytosol] + D-ribose [cytosol]
   Genes: g.239847.CDS.933 and unknown genes

Subsystem: Transport, extracellular